One subsystem of Path2Models BMID000000141888, a genome-scale metabolic model of Acidimicrobium ferrooxidans (strain DSM 10331 / JCM 15462 / NBRC 103882 / ICP): 1 reaction and 1 gene.
The model assigns no subsystems; reactions are grouped by the KEGG pathway of their KEGG reaction, so a group may be only a fragment of its pathway. Arrows are two-way because the pipeline did not curate directions.

- sedoheptulose 7-phosphate(2-) + 1-deoxy-1-imino-D-erythrose 4-phosphate <=> 3-amino-3-deoxy-D-fructose 6-phosphate + D-ribose 5-phosphate in the intracellular. sedoheptulose-7-phosphate:D-glyceraldehyde-3-phosphate glycolaldehydetransferase (EC 2.2.1.-, 2.2.1.1), encoded by Afer_0166.

Subsystem: Biosynthesis of ansamycins